One subsystem of BiGGr 562_25386, a genome-scale metabolic model of Escherichia coli (genome 562.25386): 18 reactions and 32 genes.
The model file names no subsystems; reactions are grouped by the subsystem or pathway that their identifiers have in BiGG, VMH, KEGG or MetaCyc, so a group may be only a fragment of its pathway.

1. Glucose-1-phosphatase, EC 3.1.3.10
   D-glucopyranose 1-phosphate(2-) + H2O => D-glucopyranose + phosphate  (cytosol)
   Genes: DIDIGFBI_03902 or DIDIGFBI_00960 or DIDIGFBI_00773

2. hexokinase (D-glucose:ATP), EC 2.7.1.1, 2.7.1.2
   ATP(4-) + D-glucopyranose => ADP(3-) + D-glucopyranose 6-phosphate(2-) + hydron  (cytosol)
   Genes: DIDIGFBI_03984
   Rhea 17825

3. pyruvate kinase, EC 2.7.1.40
   ADP(3-) + hydron + phosphonatoenolpyruvate => ATP(4-) + pyruvate  (cytosol)
   Genes: DIDIGFBI_03456 or DIDIGFBI_03275
   Rhea 18157

4. glucose-1-phosphate adenylyltransferase, EC 2.7.7.27
   ATP(4-) + D-glucopyranose 1-phosphate(2-) + hydron => ADP alpha-D-glucoside(2-) + diphosphate(3-)  (cytosol)
   Genes: DIDIGFBI_00422

5. phosphoenolpyruvate synthase, EC 2.7.9.2
   ATP(4-) + H2O + pyruvate => adenosine 5'-monophosphate(2-) + 2 hydron + phosphonatoenolpyruvate + phosphate  (cytosol)
   Genes: DIDIGFBI_03301
   Rhea 11364

6. glyceraldehyde-3-phosphate dehydrogenase, EC 1.2.1.12, 1.2.1.59
   glyceraldehyde 3-phosphate(2-) + NAD(1-) + phosphate <=> 3-phosphonato-D-glyceroyl phosphate(4-) + hydron + NADH(2-)  (cytosol)
   Genes: DIDIGFBI_03379 or DIDIGFBI_02974

7. phosphoglycerate kinase, EC 2.7.2.3
   3-phosphonato-D-glycerate(3-) + ATP(4-) <=> 3-phosphonato-D-glyceroyl phosphate(4-) + ADP(3-)  (cytosol)
   Genes: DIDIGFBI_04826
   Rhea 14801

8. enolase, EC 4.2.1.11
   2-phosphonato-D-glycerate(3-) <=> H2O + phosphonatoenolpyruvate  (cytosol)
   Genes: DIDIGFBI_04601
   Rhea 10164

9. phosphofructokinase, EC 2.7.1.11
   ATP(4-) + beta-D-fructofuranose 6-phosphate(2-) => ADP(3-) + beta-D-fructofuranose 1,6-bisphosphate(4-) + hydron  (cytosol)
   Genes: DIDIGFBI_00994 or DIDIGFBI_03321
   Rhea 16109

10. fructose-bisphosphatase, EC 3.1.3.11
   beta-D-fructofuranose 1,6-bisphosphate(4-) + H2O => beta-D-fructofuranose 6-phosphate(2-) + phosphate  (cytosol)
   Genes: DIDIGFBI_01338 or DIDIGFBI_01003 or DIDIGFBI_04835 or DIDIGFBI_00773
   Rhea 11064

11. glucose-6-phosphate isomerase, EC 5.3.1.9
   D-glucopyranose 6-phosphate(2-) <=> beta-D-fructofuranose 6-phosphate(2-)  (cytosol)
   Genes: DIDIGFBI_01119

12. fructose 6-phosphate aldolase, EC 4.1.2
   beta-D-fructofuranose 6-phosphate(2-) <=> dihydroxyacetone + glyceraldehyde 3-phosphate(2-)  (cytosol)
   Genes: DIDIGFBI_02326 or DIDIGFBI_01028

13. fructose-bisphosphate aldolase, EC 4.1.2.13
   beta-D-fructofuranose 1,6-bisphosphate(4-) <=> glycerone phosphate(2-) + glyceraldehyde 3-phosphate(2-)  (cytosol)
   Genes: DIDIGFBI_04825 or DIDIGFBI_03709

14. triose-phosphate isomerase, EC 5.3.1.1
   glycerone phosphate(2-) <=> glyceraldehyde 3-phosphate(2-)  (cytosol)
   Genes: DIDIGFBI_00997

15. pyruvate dehydrogenase, EC 1.2.1, 1.2.1.51, 1.2.4.1
   coenzyme A(4-) + NAD(1-) + pyruvate => acetyl-CoA(4-) + CO2 + NADH(2-)  (cytosol)
   Genes: DIDIGFBI_01667 and DIDIGFBI_01668 and DIDIGFBI_01666
   Rhea 28042

16. glucose-6-phosphate phosphatase, EC 3.1.3.58, 3.1.3.9
   D-glucopyranose 6-phosphate(2-) + H2O => D-glucopyranose + phosphate  (cytosol)
   Genes: DIDIGFBI_02323 or DIDIGFBI_00901 or DIDIGFBI_03902
   Rhea 16689

17. Glucose-1-phosphatase, EC 3.1.3.10
   D-glucopyranose 1-phosphate(2-) + H2O => D-glucopyranose + phosphate  (periplasm)
   Genes: DIDIGFBI_02534 or DIDIGFBI_01920

18. phosphoglycerate mutase, EC 5.4.2.1, 5.4.2.11, 5.4.2.12
   2-phosphonato-D-glycerate(3-) <=> 3-phosphonato-D-glycerate(3-)  (cytosol)
   Genes: DIDIGFBI_02256 or DIDIGFBI_00611
   Rhea 15901

Genes: DIDIGFBI_01338, DIDIGFBI_01003, DIDIGFBI_04835, DIDIGFBI_00773, DIDIGFBI_00422, DIDIGFBI_03456, DIDIGFBI_03275, DIDIGFBI_03902, DIDIGFBI_00960, DIDIGFBI_04601, DIDIGFBI_04825, DIDIGFBI_03709, DIDIGFBI_03301, DIDIGFBI_01119, DIDIGFBI_04826, DIDIGFBI_02326, DIDIGFBI_01028, DIDIGFBI_03379, DIDIGFBI_02974, DIDIGFBI_03984, DIDIGFBI_01667, DIDIGFBI_01668, DIDIGFBI_01666, DIDIGFBI_02323, DIDIGFBI_00901, DIDIGFBI_02534, DIDIGFBI_01920, DIDIGFBI_00994, DIDIGFBI_03321, DIDIGFBI_02256, DIDIGFBI_00611, DIDIGFBI_00997

Subsystem: Glycolysis / Gluconeogenesis